Model Exported from COBRA Toolbox (emilpaulitz/PCM): Galactose metabolism
Organism: an organism or community that the file does not name
11 reactions and 11 genes.

- ITP + D-Tagatose 6-phosphate => IDP + D-Tagatose 1,6-bisphosphate in the chloroplast. ITP:D-tagatose 6-phosphate 1-phosphotransferase (EC 2.7.1.11), encoded by LOC100837013.
- H2O, water + Sucrose => Glucose + D-Fructose in the chloroplast. sucrose glucohydrolase (EC 3.2.1.10, 3.2.1.20, 3.2.1.26, 3.2.1.48), encoded by LOC100824983. Evidence and GPR from Uniprot or BRENDA
- Raffinose + alpha-D-Galactosyl-(1->3)-1D-myo-inositol => myo-Inositol + Stachyose in the chloroplast. 1-alpha-D-galactosyl-myo-inositol:raffinose galactosyltransferase (EC 2.4.1.67), encoded by unknown gene. Evidence and GPR from Uniprot or BRENDA
- 2 H+, proton + Glucose 1-phosphate <=> alpha-D-Glucose 6-phosphate in the chloroplast. alpha-D-Glucose 1-phosphate 1,6-phosphomutase (EC 5.4.2.2), encoded by LOC100838190 or lcl_NC_016133.3_prot_XP_003571717.2_3260.
- Adenosine 5-triphosphate + H+, proton + alpha-D-Glucose <=> Adenosine 5-diphosphate + alpha-D-Glucose 6-phosphate in the chloroplast. ATP:alpha-D-glucose 6-phosphotransferase (EC 2.7.1.1, 2.7.1.2), encoded by LOC100835291.
- Adenosine 5-triphosphate + H+, proton + alpha-D-Galactose <=> Adenosine 5-diphosphate + alpha-D-Galactose 1-phosphate in the chloroplast. ATP:alpha-D-galactose 1-phosphotransferase (EC 2.7.1.6), encoded by Potri.008G102800 or Potri.010G148100. Evidence and GPR from Uniprot or BRENDA
- UDP-Glucose + alpha-D-Galactose 1-phosphate <=> UDP-alpha-D-galactose + 2 H+, proton + Glucose 1-phosphate in the chloroplast. UDP-glucose:alpha-D-galactose-1-phosphate uridylyltransferase (EC 2.7.7.12), no gene assigned. Evidence and GPR from Uniprot or BRENDA
- Uridine triphosphate + alpha-D-Galactose 1-phosphate <=> Diphosphate, Pyrophosphate + UDP-alpha-D-galactose + H+, proton in the chloroplast. UTP:alpha-D-galactose-1-phosphate uridylyltransferase (EC 2.7.7.10, 2.7.7.64), encoded by Potri.002G077400 or Potri.005G183200 or Potri.019G034400 or Potri.006G233200. Evidence and GPR from Uniprot or BRENDA
- Adenosine 5-triphosphate + H+, proton + D-Tagatose 6-phosphate => Adenosine 5-diphosphate + D-Tagatose 1,6-bisphosphate in the chloroplast. ATP:D-tagatose-6-phosphate 1-phosphotransferase (EC 2.7.1.11), encoded by LOC100837013.
- Cytidine triphosphate + H+, proton + D-Tagatose 6-phosphate => CDP + D-Tagatose 1,6-bisphosphate in the chloroplast. CTP:D-tagatose 6-phosphate 1-phosphotransferase (EC 2.7.1.11), encoded by LOC100837013.
- Uridine triphosphate + H+, proton + D-Tagatose 6-phosphate => Uridine diphosphate + D-Tagatose 1,6-bisphosphate in the chloroplast. UTP:D-tagatose 6-phosphate 1-phosphotransferase (EC 2.7.1.11), encoded by LOC100837013.